MODELRICHARDS 2016 (fcentler/microbialSim): Coenzyme F420 Biosynthesis
Organism: an organism or community that the file does not name
9 reactions and 7 genes.

1. 7,8-didemethyl-8-hydroxy-5-deazariboflavin synthetase (rxn10499[c0])
   H2O + 2 NADP + 4--1-D-Ribitylamino-5-aminouracil + p-hydroxyphenylpyruvate <-> 2 H+ + 2 NADPH + NH3 + Oxalate + 7,8-didemethyl-8-hydroxy-5-deazariboflavin  (cytosol)
   Genes: MMP0876 and MMP0056

2. LPPG:Fo 2-phospho-L-lactate transferase (rxn10566[c0])
   7,8-didemethyl-8-hydroxy-5-deazariboflavin + lactyl-(2)-diphospho-(5')-guanosine <-> GMP + Coenzyme_F420-0[c0]  (cytosol)
   Genes: MMP0404

3. gamma-F420-0:gamma-L-glutamate ligase (rxn10525[c0])
   GTP + L-Glutamate + Coenzyme_F420-0[c0] <-> H+ + Phosphate + GDP + Coenzyme_F420-1[c0]  (cytosol)
   Genes: MMP0937

4. gamma-F420-1:gamma-L-glutamate ligase (rxn10526[c0])
   GTP + L-Glutamate + Coenzyme_F420-1[c0] <-> H+ + Phosphate + Coenzyme F420 + GDP  (cytosol)
   Genes: MMP0937

5. gamma-F420-2:gamma-L-glutamate ligase (rxn10527[c0])
   GTP + L-Glutamate + Coenzyme F420 <-> H+ + Phosphate + GDP + Coenzyme_F420-3[c0]  (cytosol)
   Genes: MMP0170

6. (S)-lactaldehyde:NAD+ oxidoreductase (rxn01053[c0]), EC 1.2.1.21, 1.2.1.22
   H2O + NAD + L-Lactaldehyde <-> 2 H+ + NADH + L-Lactate  (cytosol)
   Genes: MMP1487

7. 2-phospho-L-lactate synthase (rxn10420[c0])
   GTP + L-Lactate <-> H+ + GDP + 2-phospho-L-lactate  (cytosol)

8. LPPG synthetase (rxn10567[c0])
   H+ + GTP + 2-phospho-L-lactate <-> PPi + lactyl-(2)-diphospho-(5')-guanosine  (cytosol)
   Genes: MMP0117

9. Hydroxypyruvaldehyde phosphate reductase (HPAr)
   NADH + Hydroxypyruvaldehyde phosphate <-> NAD + Glyceraldehyde3-phosphate  (cytosol)

Genes: MMP0876, MMP0056, MMP1487, MMP0117, MMP0404, MMP0937, MMP0170